One subsystem of iCre1355_mixo (FarukEfe/McMasterU-iGEM-2025-Modelling), a genome-scale metabolic model of Chlamydomonas reinhardtii: 12 reactions and 12 genes.

1. L-Cysteine:2-oxoglutarate aminotransferase, EC 2.6.1.1, 2.6.1.3
   L-Cysteine + 2-Oxoglutarate <-> Mercaptopyruvate + L-Glutamate  (mitochondria)
   Genes: Cre02.g097900.t1.2 or Cre09.g387726.t1.1 or Cre06.g257950.t1.2 or Cre02.g147302.t1.1

2. 3-Mercaptopyruvate:sulfite sulfurtransferase
   Mercaptopyruvate + HSO3- <-> Thiosulfate + Pyruvate  (mitochondria)
   Genes: Cre13.g607050.t1.2

3. O3-Acetyl-L-serine acetate-lyase (adding hydrogen sulfide), mitochondria, EC 2.5.1.47
   O-Acetyl-L-serine + Thiosulfate -> S-Sulfo-L-cysteine + Acetate + H+  (mitochondria)
   Genes: Cre16.g685550.t1.2 or Cre03.g172850.t1.2 or Cre08.g367600.t1.2

4. 3-sulfinopyruvate hydrolase (spontaneous), chloroplast, EC 3.13.1
   3-Sulfinopyruvate + H2O -> HSO3- + Pyruvate  (chloroplast)

5. 3-sulfinopyruvate hydrolase (spontaneous), mitochondria, EC 3.13.1
   3-Sulfinopyruvate + H2O -> HSO3- + Pyruvate  (mitochondria)

6. O3-Acetyl-L-serine acetate-lyase (adding hydrogen sulfide), cytosol, EC 2.5.1.47
   O-Acetyl-L-serine + Thiosulfate -> S-Sulfo-L-cysteine + Acetate + H+  (cytosol)
   Genes: Cre16.g664250.t1.2 or Cre16.g685550.t1.2 or Cre03.g172850.t1.2 or Cre08.g367600.t1.2 or Cre03.g144627.t1.1

7. O3-Acetyl-L-serine acetate-lyase (adding hydrogen sulfide), chloroplast, EC 2.5.1.47
   O-Acetyl-L-serine + Thiosulfate -> S-Sulfo-L-cysteine + Acetate + H+  (chloroplast)
   Genes: Cre16.g685550.t1.2 or Cre03.g172850.t1.2 or Cre03.g144627.t1.1

8. O-Succinyl-L-homoserine succinate-lyase (adding cysteine), EC 2.5.1.48
   O-Succinyl-L-homoserine + L-Cysteine -> L-Cystathionine + Succinate + H+  (chloroplast)
   Genes: Cre03.g144627.t1.1

9. O-Succinyl-L-homoserine succinate-lyase (deaminating;2-oxobutanoate-forming), EC 2.5.1.48, 4.2.99.9, 4.3.1
   O-Succinyl-L-homoserine + H2O -> 2-Oxobutanoate + Succinate + Ammonium + H+  (chloroplast)
   Genes: Cre03.g144627.t1.1

10. D-cysteine sulfide-lyase (deaminating; pyruvate-forming), mitochondria
   H2O + D-Cysteine -> H+ + Ammonium + Pyruvate + Hydrogen sulfide  (mitochondria)
   Genes: Cre07.g319320.t1.1 or Cre07.g319400.t1.2

11. D-cysteine sulfide-lyase (deaminating; pyruvate-forming), chloroplast
   H2O + D-Cysteine -> H+ + Ammonium + Pyruvate + Hydrogen sulfide  (chloroplast)
   Genes: Cre07.g319320.t1.1 or Cre07.g319400.t1.2

12. O-succinyl-L-homoserine succinate-lyase (adding hydrogen sulfide), EC 2.5.1.-, 2.5.1.48
   O-Succinyl-L-homoserine + Hydrogen sulfide -> L-Homocysteine + Succinate  (chloroplast)
   Genes: Cre03.g144627.t1.1

Genes: Cre02.g097900.t1.2, Cre09.g387726.t1.1, Cre06.g257950.t1.2, Cre02.g147302.t1.1, Cre13.g607050.t1.2, Cre16.g664250.t1.2, Cre16.g685550.t1.2, Cre03.g172850.t1.2, Cre08.g367600.t1.2, Cre03.g144627.t1.1, Cre07.g319320.t1.1, Cre07.g319400.t1.2

Subsystem: Cysteine and methionine metabolism